consensus_com (YunliEricHsieh/IMIC): Reactions with no subsystem (part 14 of 167)
Organism: an organism or community that the file does not name
47517 reactions and 12005 genes.

- Cyanohydrin-c0 => Hydrogen cyanide + Ketone-c0 in the cytosol_14. Cyanohydrin ketone-lyase, encoded by HLV39_RS13470.
- O-Succinyl-L-homoserine + H2O => H+ + 2-Oxobutanoate + Succinate + Ammonia in the cytosol_14. O succinylhomoserine lyase  elimination   reversible, encoded by HLV39_RS08745.
- Chorismate => 4-Hydroxybenzoate + Pyruvate in the cytosol_14. Chorismate pyruvate lyase; chorismate pyruvate-lyase (4-hydroxybenzoate-forming), encoded by HLV39_RS01180.
- Chorismate => Isochorismate in the cytosol_14. Isochorismate synthase, no gene assigned.
- Isochorismate + H2O => 2,3-Dihydro-2,3-dihydroxybenzoate + Pyruvate in the cytosol_14. Isochorismatase, encoded by HLV39_RS11870.
- Isochorismate + H2O => 2,3-Dihydroxy-2,3-dihydrobenzoate + Pyruvate in the cytosol_14. Isochorismate pyruvate-hydrolase_c, encoded by HLX43_12395.
- Isochorismate => Chorismate in the cytosol_14. Isochorismate synthase, no gene assigned.
- Chorismate => 4-Hydroxybenzoate + Pyruvate in the cytosol_14. Chorismate pyruvate lyase; chorismate pyruvate-lyase (4-hydroxybenzoate-forming), encoded by HLV39_RS01180.
- 5-O-(1-Carboxyvinyl)-3-phosphoshikimate + Phosphate => Shikimate 5-phosphate + Phosphoenolpyruvate in the cytosol_14. 3-phosphoshikimate 1-carboxyvinyltransferase, no gene assigned.
- H+ + ADP + Phosphoenolpyruvate => Pyruvate + ATP in the cytosol_14. Pyruvate kinase; ATP:pyruvate 2-O-phosphotransferase, encoded by HLV39_RS08380.
- H+ + UDP + Phosphoenolpyruvate => UTP + Pyruvate in the cytosol_14. Pyruvate kinase(2); UTP:pyruvate 2-O-phosphotransferase, encoded by HLV39_RS08380.
- H+ + GDP + Phosphoenolpyruvate => GTP + Pyruvate in the cytosol_14. Pyruvate kinase(3); GTP:pyruvate 2-O-phosphotransferase, encoded by HLV39_RS08380.
- H+ + ADP + Phosphoenolpyruvate => Pyruvate + ATP in the cytosol_14. Pyruvate kinase; ATP:pyruvate 2-O-phosphotransferase, encoded by HLV39_RS08380.
- CO2 + Phosphoenolpyruvate + H2O => H+ + Oxaloacetate + Phosphate in the cytosol_14. Phosphoenolpyruvate carboxylase; phosphate:oxaloacetate carboxy-lyase (adding phosphate;phosphoenolpyruvate-forming), encoded by HLV39_RS13790.
- H+ + GDP + Phosphoenolpyruvate => GTP + Pyruvate in the cytosol_14. Pyruvate kinase(3); GTP:pyruvate 2-O-phosphotransferase, encoded by HLV39_RS08380.
- H+ + UDP + Phosphoenolpyruvate => UTP + Pyruvate in the cytosol_14. Pyruvate kinase(2); UTP:pyruvate 2-O-phosphotransferase, encoded by HLV39_RS08380.
- H+ + Phosphoenolpyruvate + NDP-c0 => Pyruvate + NTP-c0 in the cytosol_14. NTP:pyruvate O2-phosphotransferase, encoded by HLV39_RS08380.
- H2O + NTP-c0 => H+ + Phosphate + NDP-c0 in the cytosol_14. NTP phosphohydrolase, no gene assigned.
- ATP + NDP-c0 => ADP + NTP-c0 in the cytosol_14. ATP:nucleoside-diphosphate phosphotransferase, encoded by HLV39_RS04345.
- ADP + NTP-c0 => ATP + NDP-c0 in the cytosol_14. ATP:nucleoside-diphosphate phosphotransferase, encoded by HLV39_RS04345.
- Phosphoenolpyruvate + H2O => D-Glycerate 2-phosphate in the cytosol_14. Enolase, encoded by HLV39_RS05135.
- D-Glycerate 2-phosphate => 3-Phospho-D-glycerate in the cytosol_14. Phosphoglycerate mutase, encoded by HLV39_RS05600.
- H+ + NADH + 3-Phospho-D-glyceroyl phosphate => Glyceraldehyde 3-phosphate + NAD+ + Phosphate in the cytosol_14. Glyceraldehyde-3-phosphate dehydrogenase, encoded by HLV39_RS01340 or HLV39_RS09105.
- 3-Phospho-D-glyceroyl phosphate + ADP => ATP + 3-Phospho-D-glycerate in the cytosol_14. Phosphoglycerate kinase, encoded by HLV39_RS06155.
- H+ + NADH + 3-Phospho-D-glyceroyl phosphate => Glyceraldehyde3-phosphate-c0 + NAD+ + Phosphate in the cytosol_14. D-glyceraldehyde-3-phosphate:NAD+ oxidoreductase (phosphorylating), encoded by HLV39_RS01340 or HLV39_RS06150 or HLV39_RS09105.
- O-Phospho-4-hydroxy-L-threonine + H2O => 4-Hydroxy-L-threonine + Phosphate in the cytosol_14. 4-Hydroxy-L-threonine synthase, encoded by HLV39_RS13650.
- O-Phospho-4-hydroxy-L-threonine + NAD+ => H+ + NADH + 2-Amino-3-oxo-4-phosphonooxybutyrate-c0 in the cytosol_14. NAD-dependent threonine 4-phosphate dehydrogenase, encoded by HLV39_RS00890.
- H+ + NADH + 2-Amino-3-oxo-4-phosphonooxybutyrate-c0 => O-Phospho-4-hydroxy-L-threonine + NAD+ in the cytosol_14. NAD-dependent threonine 4-phosphate dehydrogenase, encoded by HLV39_RS00890.
- O-Phospho-4-hydroxy-L-threonine + NAD+ => NADH + 3-Amino-2-oxopropyl phosphate-c0 + CO2 in the cytosol_14. 4-(phosphonooxy)threonine:NAD oxidoreductase, encoded by HLV39_RS00890.
- 3-Amino-2-oxopropyl phosphate-c0 + 1-deoxy-D-xylulose 5-phosphate => H+ + Pyridoxine 5'-phosphate + Phosphate + 2 H2O in the cytosol_14. pyridoxine 5'-phosphate synthase, encoded by HLV39_RS13760.
- Arbutin 6-phosphate + H2O => D-Glucose 6-phosphate + Quinol-c0 in the cytosol_14. Arbutin 6-phosphate glucohydrolase_c, encoded by HLX43_14275.
- H+ + 2 Reduced ferredoxin + NADP+ => 2 Oxidized ferredoxin + NADPH in the cytosol_14. Ferredoxin:NADP+ oxidoreductase, encoded by HLV39_RS08550.
- H+ + CO2 + 2 Reduced ferredoxin => 2 Oxidized ferredoxin + Formate in the cytosol_14. formate dehydrogenase (ferredoxin), encoded by HLV39_RS11025.
- 2 H+ + CO2 + 2 Reduced ferredoxin => 2 Oxidized ferredoxin + Carbon monoxide + H2O in the cytosol_14. MNXR26399, no gene assigned.
- H+ + L-Glutamate 5-phosphate + NADPH => L-Glutamate 5-semialdehyde + NADP+ + Phosphate in the cytosol_14. Glutamate-5-semialdehyde dehydrogenase; L-glutamate-5-semialdehyde:NADP+ 5-oxidoreductase (phosphorylating), encoded by HLV39_RS13165.
- D-erythro-1-(Imidazol-4-yl)glycerol 3-phosphate => 3-(Imidazol-4-yl)-2-oxopropyl phosphate + H2O in the cytosol_14. Imidazoleglycerol-phosphate dehydratase, encoded by HLV39_RS05565.
- 5-[(5-phospho-1-deoxyribulos-1-ylamino)methylideneamino]-1-(5-phosphoribosyl)imidazole-4-carboxamide => 1-(5-Phosphoribosyl)-5-[(5-phosphoribosylamino)methylideneamino]imidazole-4-carboxamide in the cytosol_14. 1-(5-phosphoribosyl)-5-[(5-phosphoribosylamino)methylideneamino)imidazole-4-carboxamide isomerase, encoded by HLV39_RS05575.
- 3-Carboxy-2-hydroxy-4-methylpentanoate => 3-Carboxy-3-hydroxy-4-methylpentanoate in the cytosol_14. 3-isopropylmalate dehydratase, encoded by HLV39_RS03045 and HLV39_RS03050.
- NAD+ + D-Lactaldehyde + H2O => 2 H+ + NADH + D-Lactate in the cytosol_14. (R)-Lactaldehyde:NAD+ 2-oxidoreductase, encoded by HLV39_RS00420 or HLV39_RS00495 or HLV39_RS01365 or HLV39_RS05430 or HLV39_RS06605 or HLV39_RS08530 or HLV39_RS12500 or HLV39_RS13475 or HLV39_RS13930 or HLV39_RS14040.
- 3'-Phosphoadenylylselenate + Glutaredoxin (reduced) => 2 H+ + Adenosine 3',5'-bisphosphate + Selenite + Glutaredoxin (oxidized) in the cytosol_14. Phosphoadenylyl selenate reductase  glutaredoxin, encoded by HLV39_RS02960.
- Adenosine 5'-phosphosulfate + Glutaredoxin (reduced) => 2 H+ + Sulfite + AMP + Glutaredoxin (oxidized) in the cytosol_14. Adenosine 5  phosphosulfate reductase, encoded by HLV39_RS02960.
- 3'-Phosphoadenylyl sulfate + Glutaredoxin (reduced) => 2 H+ + Adenosine 3',5'-bisphosphate + Sulfite + Glutaredoxin (oxidized) in the cytosol_14. Phosphoadenylyl-sulfate reductase (glutaredoxin), encoded by HLV39_RS02960 or HLV39_RS13580 or HLV39_RS13225.
- ADP + Glutaredoxin (reduced) => DADP + H2O + Glutaredoxin (oxidized) in the cytosol_14. Ribonucleoside-diphosphate reductase (ADP) (glutaredoxin), encoded by HLV39_RS13580 or HLV39_RS13225.
- GDP + Glutaredoxin (reduced) => DGDP + H2O + Glutaredoxin (oxidized) in the cytosol_14. Ribonucleoside-diphosphate reductase (GDP) (glutaredoxin), encoded by HLV39_RS13580 or HLV39_RS13225.
- UDP + Glutaredoxin (reduced) => DUDP + H2O + Glutaredoxin (oxidized) in the cytosol_14. Ribonucleoside-diphosphate reductase (UDP) (glutaredoxin), encoded by HLV39_RS13580 or HLV39_RS13225.
- L-Ascorbate-c0 + 2 Cytochrome c3+-c0 => 2 H+ + Dehydroascorbate-c0 + 2 Cytochrome c2+-c0 in the cytosol_14. R07679, encoded by HLV39_RS01885.
- 4-oxalcitromalate-c0 => 4-Carboxy-2-hydroxyhexa-2,4-dienedioate-c0 + H2O in the cytosol_14. 4-oxalmesaconate hydratase, encoded by HLV39_RS05440.
- 4-Carboxy-2-hydroxyhexa-2,4-dienedioate-c0 + H2O => 4-oxalcitromalate-c0 in the cytosol_14. 4-oxalmesaconate hydratase, encoded by HLV39_RS05440.
- 4-Carboxy-4-hydroxy-2-oxoadipate-c0 => 4-Carboxy-2-oxo-3-hexenedioate-c0 + H2O in the cytosol_14. 4-Carboxy-4-hydroxy-2-oxoadipate hydro-lyase, encoded by HLV39_RS05440.
- 4-Carboxy-2-oxo-3-hexenedioate-c0 + H2O => 4-Carboxy-4-hydroxy-2-oxoadipate-c0 in the cytosol_14. 4-Carboxy-4-hydroxy-2-oxoadipate hydro-lyase, encoded by HLV39_RS05440.
- 3-Hydroxy-2-methylpropanoate + NAD+ => H+ + NADH + 2-Methyl-3-oxopropanoate in the cytosol_14. 3 hydroxyisobutyrate dehydrogenase, encoded by HLV39_RS04220.
- ATP + 5-Oxoproline + 2 H2O => H+ + ADP + L-Glutamate + Phosphate in the cytosol_14. 5-Oxoproline amidohydrolase (ATP-hydrolysing) (ir), no gene assigned.
- 2 H+ + NADH + Gamma-glutamyl-gamma aminobutyric acid => Gamma-glutamyl-gamma-butyraldehyde + NAD+ + H2O in the cytosol_14. Gamma glutamyl gamma aminobutyric acid dehydrogenase, no gene assigned.
- H+ + (2S,4S)-4-Hydroxy-2,3,4,5-tetrahydrodipicolinate-c0 + NADPH => 2,3,4,5-Tetrahydrodipicolinate + NADP+ + H2O in the cytosol_14. Dihydrodipicolinate reductase (NADPH); 2,3,4,5-Tetrahydrodipicolinate:NADP+ oxidoreductase, encoded by HLV39_RS00220.
- H+ + (2S,4S)-4-Hydroxy-2,3,4,5-tetrahydrodipicolinate-c0 + H2O => Pyruvate + L-Aspartate 4-semialdehyde in the cytosol_14. L-aspartate-4-semialdehyde hydro-lyase [adding pyruvate and cyclizing; (2S,4S)-4-hydroxy-2,3,4,5-tetrahydrodipicolinate-forming]_c, encoded by HLX43_13635.
- Histamine-c0 + O2 + H2O => Imidazole acetaldehyde-c0 + Ammonia + Hydrogen peroxide in the cytosol_14. 1H-Imidazole-4-ethanamine:oxygen oxidoreductase (deaminating) (copper-containing), no gene assigned.
- Imidazole acetaldehyde-c0 + NAD+ + H2O => 2 H+ + NADH + 4-Imidazoleacetate-c0 in the cytosol_14. Imidazole acetaldehyde:NAD+ oxidoreductase_c, encoded by HLX43_05895 and HLX43_00435.
- H+ + NADH + 2-Demethylmenaquinone 8 => 2-Demethylmenaquinol 8 + NAD+ in the cytosol_14. NADH dehydrogenase (demethylmenaquinone-8 & 0 protons), encoded by HLV39_RS00380 or HLV39_RS03865 or HLV39_RS10990 or HLV39_RS14850 or (HLV39_RS08895 and HLV39_RS08870 and HLV39_RS08880 and HLV39_RS08885) or (HLV39_RS03610 and HLV39_RS08895 and HLV39_RS08870 and HLV39_RS08880 and HLV39_RS08885).
- H+ + 2-Demethylmenaquinone 8 + NADPH => NADP+ + 2-Demethylmenaquinol 8 in the cytosol_14. quinone reductase, encoded by HLV39_RS14850.
- L-Arginine + H2O => Ammonia + L-Citrulline in the cytosol_14. Arginine deiminase, encoded by HLV39_RS10635.
- L-Arginine => D-Arginine in the cytosol_14. Arginine racemase, no gene assigned.
- FAD + D-Arginine + H2O => 2-Oxoarginine + FADH2 + Ammonia in the cytosol_14. D Amino acid dehydrogenase  arg D, encoded by HLV39_RS01420.
- D-Arginine => L-Arginine in the cytosol_14. Arginine racemase, no gene assigned.
- L-Arginine + H2O => Urea + Ornithine in the cytosol_14. L-Arginine amidinohydrolase, no gene assigned.
- Urea + CO2 + ATP + H2O => 2 H+ + Allophanate-c0 + ADP + Phosphate in the cytosol_14. urea carboxylase, encoded by HLV39_RS00210 and HLV39_RS00660 or HLV39_RS07030 or HLV39_RS07335 or HLV39_RS10070 or HLV39_RS12810.
- ATP + L-Arginine + tRNA(Arg)-c0 => H+ + Diphosphate + AMP + L-Arginyl-tRNA-c0 in the cytosol_14. L-Arginine:tRNA(Arg) ligase (AMP-forming), encoded by HLV39_RS14335.
- H+ + Diphosphate + AMP + L-Arginyl-tRNA-c0 => ATP + L-Arginine + tRNA(Arg)-c0 in the cytosol_14. L-Arginine:tRNA(Arg) ligase (AMP-forming), encoded by HLV39_RS14335.
- H+ + L-Arginine => CO2 + Agmatine in the cytosol_14. L-arginine carboxy-lyase (agmatine-forming)_c, encoded by HLX43_04750.
- Agmatine + H2O => N-Carbamoylputrescine + Ammonia in the cytosol_14. Agmatine deaminase, encoded by HLV39_RS08130.
- H+ + N-Carbamoylputrescine + 2 H2O => Putrescine + Carbonic acid + Ammonia in the cytosol_14. N-carbamoylputrescine amidohydrolase, encoded by HLV39_RS01370.
- 2 H+ + N-Carbamoylputrescine + H2O => Putrescine + CO2 + Ammonia in the cytosol_14. N-Carbamoylputrescine amidohydrolase, encoded by HLV39_RS03660.
- Agmatine + H2O => Urea + Putrescine in the cytosol_14. Agmatine amidinohydrolase_c, encoded by HLX43_02345.
- H+ + NADH + 3alpha,7alpha-Dihydroxy-5beta-24-oxocholestanoyl-CoA-c0 => 3alpha,7alpha,24-Trihydroxy-5beta-cholestanoyl-CoA-c0 + NAD+ in the cytosol_14. 3alpha,7alpha,24-trihydroxy-5beta-cholestanoyl-CoA:NAD+ oxidoreductase, encoded by HLV39_RS04235 or HLV39_RS09980 or HLV39_RS10095 or HLV39_RS11610 and HLV39_RS10290.
- 3alpha,7alpha,24-Trihydroxy-5beta-cholestanoyl-CoA-c0 + NAD+ => H+ + NADH + 3alpha,7alpha-Dihydroxy-5beta-24-oxocholestanoyl-CoA-c0 in the cytosol_14. 3alpha,7alpha,24-trihydroxy-5beta-cholestanoyl-CoA:NAD+ oxidoreductase, encoded by HLV39_RS04235 or HLV39_RS09980 or HLV39_RS10095 or HLV39_RS11610 and HLV39_RS10290.
- 3alpha,7alpha-Dihydroxy-5beta-24-oxocholestanoyl-CoA-c0 + CoA => Chenodeoxycholoyl-CoA-c0 + Propanoyl-CoA in the cytosol_14. Propanoyl-CoA:acetyl-CoA C-acyltransferase, encoded by HLV39_RS04230 or HLV39_RS09985 or HLV39_RS10300 or HLV39_RS11605.
- H+ + NADH + 3alpha,7alpha,12alpha-Trihydroxy-5beta-24-oxocholestanoyl-CoA-c0 => 3alpha,7alpha,12alpha,24-Tetrahydroxy-5beta-cholestanoyl-CoA-c0 + NAD+ in the cytosol_14. 3alpha,7alpha,12alpha,24-tetrahydroxy-5beta-cholestanoyl-CoA:NAD+ oxidoreductase, encoded by HLV39_RS04235 or HLV39_RS09980 or HLV39_RS10095 or HLV39_RS11610 and HLV39_RS10290.
- 3alpha,7alpha,12alpha,24-Tetrahydroxy-5beta-cholestanoyl-CoA-c0 + NAD+ => H+ + NADH + 3alpha,7alpha,12alpha-Trihydroxy-5beta-24-oxocholestanoyl-CoA-c0 in the cytosol_14. 3alpha,7alpha,12alpha,24-tetrahydroxy-5beta-cholestanoyl-CoA:NAD+ oxidoreductase, encoded by HLV39_RS04235 or HLV39_RS09980 or HLV39_RS10095 or HLV39_RS11610 and HLV39_RS10290.
- CO2 + S Succinyldihydrolipoamide C12H20NO4S2 => H+ + Lipoamide + 2-Oxoglutarate in the cytosol_14. Oxoglutarate dehydrogenase (lipoamide), encoded by HLV39_RS04185.
- 3-Hydroxypentoyl-CoA => H2O + Pent-2-enoyl-CoA in the cytosol_14. 3-hydroxyacyl-CoA dehydratase (3-hydroxypentanoyl-CoA), encoded by HLV39_RS04235 or HLV39_RS03725 or HLV39_RS14050.
- H2O + Pent-2-enoyl-CoA => 3 Hydroxpypentoyl CoA in the cytosol_14. 3 hydroxyacyl Coa dehydratase   3R  3 hydroxypentanoyl CoA, encoded by HLV39_RS08510 or HLV39_RS09945.
- 3 Hydroxpypentoyl CoA => H2O + Pent-2-enoyl-CoA in the cytosol_14. 3 hydroxyacyl Coa dehydratase   3R  3 hydroxypentanoyl CoA, encoded by HLV39_RS08510 or HLV39_RS09945.
- FADH2 + Pent-2-enoyl-CoA => FAD + Pentanoyl-CoA in the cytosol_14. Acyl-CoA dehydrogenase (pentanoyl-CoA), encoded by HLV39_RS01875 or HLV39_RS10125 or HLV39_RS09925 or HLV39_RS09995 or HLV39_RS10085.
- H2O + Pentanoyl-CoA => H+ + Pentanoate + CoA in the cytosol_14. Fatty acid CoA thioesterase  pentanoate, encoded by HLV39_RS01170.
- ATP + Pentanoate + CoA => Diphosphate + AMP + Pentanoyl-CoA in the cytosol_14. Fatty acid  CoA ligase  pentanoate, encoded by HLV39_RS02910.
- FAD + Pentanoyl-CoA => FADH2 + Pent-2-enoyl-CoA in the cytosol_14. Acyl-CoA dehydrogenase (pentanoyl-CoA), encoded by HLV39_RS01875 or HLV39_RS10125 or HLV39_RS09925 or HLV39_RS09995 or HLV39_RS10085.
- H2O + Pent-2-enoyl-CoA => 3-Hydroxypentoyl-CoA in the cytosol_14. 3-hydroxyacyl-CoA dehydratase (3-hydroxypentanoyl-CoA), encoded by HLV39_RS04235 or HLV39_RS03725 or HLV39_RS14050.
- NAD+ + 3-Hydroxypentoyl-CoA => H+ + NADH + 3-Ocopentanoyl-CoA in the cytosol_14. 3-hydroxyacyl-CoA dehydrogenase (3-hydroxyacyl-CoA dehydrogenase (3-oxovaleryl-CoA)), encoded by HLV39_RS04235 or HLV39_RS12780.
- CoA + 3-Ocopentanoyl-CoA => Acetyl-CoA + Propanoyl-CoA in the cytosol_14. Acetyl-CoA C-acyltransferase (3-oxovaleryl-CoA), encoded by HLV39_RS04230 or HLV39_RS11605.
- 2 H+ + NADH + Pentanoate => pentanal-c0 + NAD+ + H2O in the cytosol_14. aldehyde dehydrogenase [NAD(P)+], encoded by HLV39_RS00420 or HLV39_RS00495 or HLV39_RS05430 or HLV39_RS08530 or HLV39_RS12500 or HLV39_RS13475 or HLV39_RS13930.
- pentanal-c0 + NAD+ + H2O => 2 H+ + NADH + Pentanoate in the cytosol_14. aldehyde dehydrogenase [NAD(P)+], encoded by HLV39_RS00420 or HLV39_RS00495 or HLV39_RS05430 or HLV39_RS08530 or HLV39_RS12500 or HLV39_RS13475 or HLV39_RS13930.
- H2O + 3 Hydroxpypentoyl CoA => H+ + 3 Hydroxypentanoic acid + CoA in the cytosol_14. R hydroxy acyl CoA thioesterase  C50, encoded by HLV39_RS01170.
- 3 Hydroxypentanoic acid + ATP + CoA => Diphosphate + AMP + 3 Hydroxpypentoyl CoA in the cytosol_14. R 3 Hydroxyacid Acyl CoA Synthetase  C50, encoded by HLV39_RS02910 or HLV39_RS06845.
- H2O + (E)-hexadec-2-enoyl-CoA => S 3 hydroxy 9Z hexadecenyl CoA in the cytosol_14. 3 hydroxyacyl CoA dehydratase  3 hydroxy  9Z  hexadecenyl CoA, encoded by HLV39_RS04235 or HLV39_RS03725.
- S 3 hydroxy 9Z hexadecenyl CoA => H2O + (E)-hexadec-2-enoyl-CoA in the cytosol_14. 3 hydroxyacyl CoA dehydratase  3 hydroxy  9Z  hexadecenyl CoA, encoded by HLV39_RS04235 or HLV39_RS03725.
- NAD+ + S 3 hydroxy 9Z hexadecenyl CoA => H+ + NADH + 3 oxo 9Z hexadecenyl CoA in the cytosol_14. 3 hydroxyacyl CoA dehydrogenase  3 oxo  9Z  hexadecenyl CoA, encoded by HLV39_RS04235 or HLV39_RS12780.
- CoA + 3 oxo 9Z hexadecenyl CoA => Acetyl-CoA + Tetradecenoyl-CoA (n-C14:1CoA) in the cytosol_14. Acetyl CoA C acyltransferase  cis tetradec 7 enoyl CoA, encoded by HLV39_RS04230.
- 2 H+ + NADH + Hexanoate (n-C6:0) => NAD+ + hexanal-c0 + H2O in the cytosol_14. aldehyde dehydrogenase [NAD(P)+], encoded by HLV39_RS00420 or HLV39_RS00495 or HLV39_RS05430 or HLV39_RS08530 or HLV39_RS12500 or HLV39_RS13475 or HLV39_RS13930.
- NAD+ + hexanal-c0 + H2O => 2 H+ + NADH + Hexanoate (n-C6:0) in the cytosol_14. aldehyde dehydrogenase [NAD(P)+], encoded by HLV39_RS00420 or HLV39_RS00495 or HLV39_RS05430 or HLV39_RS08530 or HLV39_RS12500 or HLV39_RS13475 or HLV39_RS13930.
- Trans-Hex-2-enoyl-CoA + H2O => (S)-3-Hydroxyhexanoyl-CoA in the cytosol_14. 3-hydroxyacyl-CoA dehydratase (3-hydroxyhexanoyl-CoA), encoded by HLV39_RS04235 or HLV39_RS03725 or HLV39_RS14050.
- (S)-3-Hydroxyhexanoyl-CoA => Trans-Hex-2-enoyl-CoA + H2O in the cytosol_14. 3-hydroxyacyl-CoA dehydratase (3-hydroxyhexanoyl-CoA), encoded by HLV39_RS04235 or HLV39_RS03725 or HLV39_RS14050.
- Trans-Hex-2-enoyl-CoA + H2O => (R)-Hydroxyhexanoyl-CoA in the cytosol_14. 3 hydroxyacyl Coa dehydratase   3R  3 hydroxyhexanoyl CoA, encoded by HLV39_RS08510 or HLV39_RS09945.
- (R)-Hydroxyhexanoyl-CoA => Trans-Hex-2-enoyl-CoA + H2O in the cytosol_14. 3 hydroxyacyl Coa dehydratase   3R  3 hydroxyhexanoyl CoA, encoded by HLV39_RS08510 or HLV39_RS09945.
- Trans-Hex-2-enoyl-CoA + FADH2 => H+ + Hexanoyl-CoA (n-C6:0CoA) + FAD-c0 in the cytosol_14. Hexanoyl-CoA:(acceptor) 2,3-oxidoreductase, encoded by HLV39_RS02510 or HLV39_RS06885 or HLV39_RS07255 or HLV39_RS07260 or HLV39_RS08525 or HLV39_RS09925 or HLV39_RS10085.
- H2O + (R)-Hydroxyhexanoyl-CoA => H+ + 3 hydroxyhexanoic acid + CoA in the cytosol_14. R hydroxy acyl CoA thioesterase  C60, encoded by HLV39_RS01170.
- 3 hydroxyhexanoic acid + ATP + CoA => Diphosphate + AMP + (R)-Hydroxyhexanoyl-CoA in the cytosol_14. R 3 Hydroxyacid Acyl CoA Synthetase  C60, encoded by HLV39_RS02910 or HLV39_RS06845.
- NADP+ + (R)-Hydroxyhexanoyl-CoA => H+ + 3-Oxohexanoyl-CoA + NADPH in the cytosol_14. (3R)-3-Hydroxyacyl-CoA:NADP+ oxidoreductase, encoded by HLV39_RS04235 or HLV39_RS09980 or HLV39_RS10095 or HLV39_RS11610 and HLV39_RS08520.
- 3-Oxohexanoyl-CoA + CoA => Acetyl-CoA + Butanoyl-CoA in the cytosol_14. 3-ketoacyl-CoA thiolase, encoded by HLV39_RS04230.
- H+ + 3-Oxohexanoyl-CoA + NADPH => NADP+ + (R)-Hydroxyhexanoyl-CoA in the cytosol_14. (3R)-3-Hydroxyacyl-CoA:NADP+ oxidoreductase, encoded by HLV39_RS04235 or HLV39_RS09980 or HLV39_RS10095 or HLV39_RS11610 and HLV39_RS08520.
- (S)-3-Hydroxyhexanoyl-CoA + NAD+ => H+ + NADH + 3-Oxohexanoyl-CoA in the cytosol_14. 3-hydroxyacyl-CoA dehydrogenase (3-oxohexanoyl-CoA), encoded by HLV39_RS04235 or HLV39_RS12780.
- H+ + 3-Oxooctanoyl-CoA + NADPH => NADP+ + (R)-Hydroxyoctanoyl-CoA in the cytosol_14. (3R)-3-Hydroxyacyl-CoA:NADP+ oxidoreductase, encoded by HLV39_RS04235 or HLV39_RS09980 or HLV39_RS10095 or HLV39_RS11610 and HLV39_RS08520.
- (R)-3-Hydroxyoctanoyl-[acyl-carrier protein] => H2O + Trans-Oct-2-enoyl-[acyl-carrier protein] in the cytosol_14. 3-hydroxyacyl-[acyl-carrier-protein] dehydratase (n-C8:0), encoded by HLV39_RS05730 or HLV39_RS11975.
- H+ + NADH + Trans-Oct-2-enoyl-[acyl-carrier protein] => NAD+ + Octanoyl-ACP (n-C8:0ACP) in the cytosol_14. Enoyl-[acyl-carrier-protein] reductase (NADH) (n-C8:0), encoded by HLV39_RS03150.
- H+ + NADPH + Trans-Oct-2-enoyl-[acyl-carrier protein] => NADP+ + Octanoyl-ACP (n-C8:0ACP) in the cytosol_14. Enoyl-[acyl-carrier-protein] reductase (NADPH) (n-C8:0), encoded by HLV39_RS03150.
- 1,2-dihexadec-9-enoyl-sn-glycerol 3-phosphate + H2O => H+ + 1,2-Diacyl-sn-glycerol dihexadec-9-enoyl-c0 + Phosphate in the cytosol_14. Phosphatidate phosphatase (periplasmic, n-C16:1), no gene assigned.
- H2O + Trans cis octadeca 2 9 dienoyl CoA => S 3 hydroxy 9Z octadecenyl CoA in the cytosol_14. 3 hydroxyacyl CoA dehydratase  3 hydroxy  9Z  octadecenyl CoA, encoded by HLV39_RS04235 or HLV39_RS03725.
- S 3 hydroxy 9Z octadecenyl CoA => H2O + Trans cis octadeca 2 9 dienoyl CoA in the cytosol_14. 3 hydroxyacyl CoA dehydratase  3 hydroxy  9Z  octadecenyl CoA, encoded by HLV39_RS04235 or HLV39_RS03725.
- NAD+ + S 3 hydroxy 9Z octadecenyl CoA => H+ + NADH + 3 oxo 9Z octadecenyl CoA in the cytosol_14. 3 hydroxyacyl CoA dehydrogenase  3 oxo  9Z  octadecenyl CoA, encoded by HLV39_RS04235 or HLV39_RS12780.
- CoA + 3 oxo 9Z octadecenyl CoA => Acetyl-CoA + Cis hexadec 7 enoyl CoA in the cytosol_14. Acetyl CoA C acyltransferase  cis hexadec 7 enoyl CoA, encoded by HLV39_RS04230.
- FAD + Cis hexadec 7 enoyl CoA => FADH2 + Trans cis hexadeca 2 7 dienoyl CoA in the cytosol_14. Acyl CoA dehydrogenase  cis hexadec 7 enoyl CoA, encoded by HLV39_RS01875.
- FADH2 + Trans cis hexadeca 2 7 dienoyl CoA => FAD + Cis hexadec 7 enoyl CoA in the cytosol_14. Acyl CoA dehydrogenase  cis hexadec 7 enoyl CoA, encoded by HLV39_RS01875.
- H2O + Trans cis hexadeca 2 7 dienoyl CoA => S 3 hydroxy 7Z hexadecenyl CoA in the cytosol_14. 3 hydroxyacyl CoA dehydratase  3 hydroxy  7Z  hexadecenyl CoA, encoded by HLV39_RS04235 or HLV39_RS03725.
- S 3 hydroxy 7Z hexadecenyl CoA => H2O + Trans cis hexadeca 2 7 dienoyl CoA in the cytosol_14. 3 hydroxyacyl CoA dehydratase  3 hydroxy  7Z  hexadecenyl CoA, encoded by HLV39_RS04235 or HLV39_RS03725.
- NAD+ + S 3 hydroxy 7Z hexadecenyl CoA => H+ + NADH + 3 oxo 7Z hexadecenyl CoA in the cytosol_14. 3 hydroxyacyl CoA dehydrogenase  3 oxo  7Z  hexadecenyl CoA, encoded by HLV39_RS04235 or HLV39_RS12780.
- CoA + 3 oxo 7Z hexadecenyl CoA => Acetyl-CoA + Cis tetradec 5 enoyl CoATetradecenoyl CoA n C141d5CoA in the cytosol_14. Acetyl CoA C acyltransferase  cis tetradec 5 enoyl CoA, encoded by HLV39_RS04230.
- FAD + Cis tetradec 5 enoyl CoATetradecenoyl CoA n C141d5CoA => FADH2 + Trans cis tetradeca 2 5 dienoyl CoA in the cytosol_14. Acyl CoA dehydrogenase  cis tetradec 5 enoyl CoA, encoded by HLV39_RS01875.
- FADH2 + Trans cis tetradeca 2 5 dienoyl CoA => FAD + Cis tetradec 5 enoyl CoATetradecenoyl CoA n C141d5CoA in the cytosol_14. Acyl CoA dehydrogenase  cis tetradec 5 enoyl CoA, encoded by HLV39_RS01875.
- H2O + Trans cis tetradeca 2 5 dienoyl CoA => 3-hydroxy-(5Z)-dodecenoyl-CoA in the cytosol_14. 3 hydroxyacyl CoA dehydratase  3 hydroxy  5Z  tetradecenyl CoA, encoded by HLV39_RS04235 or HLV39_RS03725.
- 3-hydroxy-(5Z)-dodecenoyl-CoA => H2O + Trans cis tetradeca 2 5 dienoyl CoA in the cytosol_14. 3 hydroxyacyl CoA dehydratase  3 hydroxy  5Z  tetradecenyl CoA, encoded by HLV39_RS04235 or HLV39_RS03725.
- H2O + Trans cis tetradeca 2 5 dienoyl CoA => 3 hydroxy 5Z tetradecenyl CoA in the cytosol_14. 3 hydroxyacyl Coa dehydratase   3R  3 hydroxy  5Z  tetradecenyl CoA, encoded by HLV39_RS09945.
- 3 hydroxy 5Z tetradecenyl CoA => H2O + Trans cis tetradeca 2 5 dienoyl CoA in the cytosol_14. 3 hydroxyacyl Coa dehydratase   3R  3 hydroxy  5Z  tetradecenyl CoA, encoded by HLV39_RS09945.
- H2O + 3 hydroxy 5Z tetradecenyl CoA => H+ + 3 hydroxy 5Z tetradecenic acid + CoA in the cytosol_14. R hydroxy acyl CoA thioesterase  C141, encoded by HLV39_RS01170.
- 3 hydroxy 5Z tetradecenic acid + ATP + CoA => Diphosphate + AMP + 3 hydroxy 5Z tetradecenyl CoA in the cytosol_14. R 3 Hydroxyacid Acyl CoA Synthetase  C141, encoded by HLV39_RS02910 or HLV39_RS06845.
- NAD+ + 3-hydroxy-(5Z)-dodecenoyl-CoA => H+ + NADH + 3 oxo 5Z tetradecenyl CoA in the cytosol_14. 3 hydroxyacyl CoA dehydrogenase  3 oxo  5Z  tetradecenyl CoA, encoded by HLV39_RS04235 or HLV39_RS12780.
- CoA + 3 oxo 5Z tetradecenyl CoA => Acetyl-CoA + Cis dodedec 3 enoyl CoAdodedecenoyl CoA n C121d3CoA in the cytosol_14. Acetyl CoA C acyltransferase  cis dodedec 3 enoyl CoA  C121d3, encoded by HLV39_RS04230.
- Cis dodedec 3 enoyl CoAdodedecenoyl CoA n C121d3CoA => Trans-Dodec-2-enoyl-CoA in the cytosol_14. Dodecenyl coa cis trans isomerization  cis dodec 3 enoyl CoA, encoded by HLV39_RS04235.
- 2-Dehydro-3-deoxy-D-gluconate 6-phosphate => Pyruvate + Glyceraldehyde3-phosphate-c0 in the cytosol_14. 2-dehydro-3-deoxy-D-gluconate-6-phosphate D-glyceraldehyde-3-phosphate-lyase_c, encoded by HLX43_13260.
- 6-Phospho-D-gluconate => 2-Dehydro-3-deoxy-D-galactonate 6-phosphate-c0 + H2O in the cytosol_14. 6-Phospho-D-gluconate hydro-lyase(2-dehydro-3-deoxy-6-phospho-D-gluconate-forming), encoded by HLV39_RS08375.
- NADP+ + 6-Phospho-D-gluconate => CO2 + D-Ribulose 5-phosphate + NADPH in the cytosol_14. 6-phospho-D-gluconate:NADP+ 2-oxidoreductase (decarboxylating)_c, encoded by HLX43_01840 and HLX43_11765 or HLX43_01840 and HLX43_11765.
- 6-Phospho-D-gluconate + NAD+ => NADH + CO2 + D-Ribulose 5-phosphate in the cytosol_14. RXN-3341.c_c, encoded by HLX43_01840 and HLX43_11765.
- Estriol-c0 + NAD+ => H+ + NADH + 16alpha-Hydroxyestrone-c0 in the cytosol_14. Estriol:NAD+ 17-oxidoreductase, encoded by HLV39_RS09960.
- H+ + NADH + 16alpha-Hydroxyestrone-c0 => Estriol-c0 + NAD+ in the cytosol_14. Estriol:NAD+ 17-oxidoreductase, encoded by HLV39_RS09960.
- Estriol-c0 + NADP+ => H+ + 16alpha-Hydroxyestrone-c0 + NADPH in the cytosol_14. Estriol:NADP+ 17-oxidoreductase, encoded by HLV39_RS09960.
- H+ + 16alpha-Hydroxyestrone-c0 + NADPH => Estriol-c0 + NADP+ in the cytosol_14. Estriol:NADP+ 17-oxidoreductase, encoded by HLV39_RS09960.
- Estradiol-c0 + NAD+ => H+ + NADH + Estrone-c0 in the cytosol_14. Estradiol-17beta:NAD+ 17-oxidoreductase, encoded by HLV39_RS09960.
- H+ + NADH + Estrone-c0 => Estradiol-c0 + NAD+ in the cytosol_14. Estradiol-17beta:NAD+ 17-oxidoreductase, encoded by HLV39_RS09960.
- NADP+ + Estradiol-c0 => H+ + Estrone-c0 + NADPH in the cytosol_14. Estradiol-17beta:NADP+ 17-oxidoreductase, encoded by HLV39_RS09960.
- H+ + Estrone-c0 + NADPH => NADP+ + Estradiol-c0 in the cytosol_14. Estradiol-17beta:NADP+ 17-oxidoreductase, encoded by HLV39_RS09960.
- 24 H+ + 24 CMP + Palmitoyllipoteichoic acid (n=24), linked, unsubstituted => 24 CDPglycerol + Diglucosyl-1,2 dipalmitoylglycerol in the cytosol_14. palmitoyl-lipoteichoic acid synthesis (n=24), linked, unsubstituted_c, encoded by HLX43_03940.
- UDP + Diglucosyl-1,2 dipalmitoylglycerol => UDPglucose + Monoglucosyl-1,2 dipalmitoylglycerol in the cytosol_14. palmitoyl-UDP-glucosyltransferase (diglucosyl)_c, encoded by HLX43_14235 and HLX43_04230.
- UDP + Monoglucosyl-1,2 dipalmitoylglycerol => UDPglucose + 1,2-Diacyl-sn-glycerol (dihexadecanoyl, n-C16:0) in the cytosol_14. palmitoyl-UDP-glucosyltransferase (monoglucosyl)_c, encoded by HLX43_14235 and HLX43_04230.
- DITP(4-) + H2O => H+ + dIDP-c0 + Phosphate in the cytosol_14. nucleoside-triphosphatase (dITP), no gene assigned.
- dIDP-c0 + ATP => ADP + DITP(4-) in the cytosol_14. ATP:dIDP phosphotransferase, encoded by HLV39_RS04345.
- ADP + DITP(4-) => dIDP-c0 + ATP in the cytosol_14. ATP:dIDP phosphotransferase, encoded by HLV39_RS04345.
- Glycolate + NAD+ => H+ + NADH + Glyoxylate in the cytosol_14. Glycolate dehydrogenase (NAD); Glycolate:NAD+ oxidoreductase, encoded by HLV39_RS06055.
- 2-Amino-4-hydroxy-6-(erythro-1,2,3-trihydroxypropyl)dihydropteridine triphosphate + 3 H2O => 2 H+ + Dihydroneopterin-c0 + 3 Phosphate in the cytosol_14. 2-Amino-4-hydroxy-6-(erythro-1,2,3-trihydroxypropyl) dihydropteridine triphosphate phosphohydrolase (alkaline optimum), encoded by HLV39_RS05110.
- Dihydroneopterin-c0 => 2 Amino 4 hydroxy 6 hydroxymethyl 7 8 dihydropteridine + Glycolaldehyde in the cytosol_14. 2-amino-4-hydroxy-6-(D-erythro-1,2,3-trihydroxypropyl)-7,8-dihydropteridine glycolaldehyde-lyase, no gene assigned.
- 2,5-Diamino-6-(5'-triphosphoryl-3',4'-trihydroxy-2'-oxopentyl)- amino-4-oxopyrimidine-c0 => 2,5-Diaminopyrimidine nucleoside triphosphate-c0 in the cytosol_14. 2,5-Diaminopyrimidine nucleoside triphosphate mutase, encoded by HLV39_RS01785.
- NADP+ + Hydroxymethylglutathione => H+ + NADPH + S-Formylglutathione in the cytosol_14. S-(hydroxymethyl)glutathione:NADP+ oxidoreductase, encoded by HLV39_RS02575 or HLV39_RS10030 or HLV39_RS10545.
- Hydroxymethylglutathione => Reduced glutathione + Formaldehyde in the cytosol_14. Formaldehyde glutathione ligase (spontaneous), spontaneous (no gene).
- N2-Acetyl-L-ornithine + H2O => Acetate + Ornithine in the cytosol_14. Acetylornithine deacetylase, encoded by HLV39_RS04560 or HLV39_RS13060.
- 2 H+ + FMN-c0 + NADPH => Reduced FMN + NADP+ in the cytosol_14. FMNH2:NADP+ oxidoreductase, no gene assigned.
- H+ + FMN-c0 + (S)-Mandelate-c0 => Reduced FMN + Benzoylformate-c0 in the cytosol_14. (S)-2-hydroxy-2-phenylacetate:acceptor 2-oxidoreductase, encoded by HLV39_RS04045 or HLV39_RS08755.
- FMN-c0 + ATP => Diphosphate + FAD-c0 in the cytosol_14. ATP:FMN adenylyltransferase_c, encoded by HLX43_06395.
- NAD+ + Dihydrolipolprotein-c0 => H+ + NADH + Lipoylprotein-c0 in the cytosol_14. dihydrolipoylprotein:NAD+ oxidoreductase, encoded by HLV39_RS03810 or HLV39_RS04175 or HLV39_RS03465.
- H+ + NADH + Lipoylprotein-c0 => NAD+ + Dihydrolipolprotein-c0 in the cytosol_14. dihydrolipoylprotein:NAD+ oxidoreductase, encoded by HLV39_RS03810 or HLV39_RS04175 or HLV39_RS03465.
- 5-Hydroxy-2-oxo-4-ureido-2,5-dihydro-1H-imidazole-5-carboxylate => (R)-Allantoin + CO2 in the cytosol_14. R06605_c, no gene assigned.
- 5-Hydroxy-2-oxo-4-ureido-2,5-dihydro-1H-imidazole-5-carboxylate => 5-Hydroxyisourate + H2O in the cytosol_14. Hydroxyisourate hydrolase, no gene assigned.
- 5-Hydroxyisourate + H2O => H+ + (R)-Allantoin + CO2 in the cytosol_14. R06063_c, no gene assigned.
- 5-Hydroxyisourate + H2O => H+ + CO2 + Allantoin in the cytosol_14. R06064_c, no gene assigned.
- S-Ribosylhomocysteine => 4-5-dihydroxy-2-3-pentanedione + L-Homocysteine in the cytosol_14. S-ribosylhomocysteine lyase_c, encoded by HLX43_15615 and HLX43_00610.
- NADP+ + Dihydrosirohydrochlorin => H+ + NADPH + Sirohydrochlorin in the cytosol_14. PC2DHG, encoded by HLV39_RS03140.
- Dihydrosirohydrochlorin + NAD+ => H+ + NADH + Sirohydrochlorin in the cytosol_14. Sirohydrochlorin dehydrogenase (NAD), encoded by HLV39_RS03140 or HLV39_RS05785.
- DTTP + NAD+ => H+ + DTDP + NADP+ in the cytosol_14. NAD kinase (dTTP), encoded by HLV39_RS12605.
- DTTP + H2O => H+ + DTDP + Phosphate in the cytosol_14. NUCLEOSIDE-TRIPHOSPHATASE-RXN.d.maizeexp.TDP_TTP, no gene assigned.
- DTTP + ADP => DTDP + ATP in the cytosol_14. Nucleoside-diphosphate kinase (ATP:dTDP), encoded by HLV39_RS04345 or HLV39_RS13795.
- UDP-2,3-bis(3-hydroxytetradecanoyl)glucosamine-c0 + Lipid X-c0 => UDP + Lipid A disaccharide-c0 in the cytosol_14. UDP-2,3-bis(3-hydroxytetradecanoyl)glucosamine:2,3-bis-(3-hydroxytetradecanoyl)-alpha-D-glucosaminyl-1-phosphate 2,3-bis(3-hydroxytetradecanoyl)-glucosaminyltransferase, encoded by HLV39_RS11965.
- ATP + Lipid A disaccharide-c0 => H+ + ADP + Lipid IV(A)-c0 in the cytosol_14. ATP:2,3,2',3'-tetrakis(3-hydroxytetradecanoyl)-D-glucosaminyl-beta-D-1,6-glucosaminyl-alpha-phosphate 4-O'-phosphotransferase, encoded by HLV39_RS08085.
- UDP + Lipid A disaccharide-c0 => UDP-2,3-bis(3-hydroxytetradecanoyl)glucosamine-c0 + Lipid X-c0 in the cytosol_14. UDP-2,3-bis(3-hydroxytetradecanoyl)glucosamine:2,3-bis-(3-hydroxytetradecanoyl)-alpha-D-glucosaminyl-1-phosphate 2,3-bis(3-hydroxytetradecanoyl)-glucosaminyltransferase, encoded by HLV39_RS11965.
- NADP+ + R Acetoin => H+ + Diacetyl + NADPH in the cytosol_14. Acetoin dehydrogenase, encoded by HLV39_RS07025.
- H+ + NADH + Diacetyl => S-acetoin + NAD+ in the cytosol_14. SAOR, encoded by HLV39_RS08520.
- S-acetoin => R Acetoin in the cytosol_14. ARSR, no gene assigned.
- R Acetoin => S-acetoin in the cytosol_14. ARSR, no gene assigned.
- (S)-3-Hydroxyoctanoyl-CoA + NAD+ => H+ + NADH + 3-Oxooctanoyl-CoA in the cytosol_14. 3-hydroxyacyl-CoA dehydrogenase (3-oxooctanoyl-CoA), encoded by HLV39_RS04235 or HLV39_RS12780.
- H+ + NADH + 3-Oxoadipyl-CoA => (3S)-3-Hydroxyadipyl-CoA + NAD+ in the cytosol_14. (S)-3-hydroxyacyl-CoA:NAD+ oxidoreductase; (S)-3-hydroxyacyl-CoA:NAD+ oxidoreductase_c, encoded by HLX43_11275 and HLX43_06495.
- (3S)-3-Hydroxyadipyl-CoA => 3-Oxoadipyl-CoA + Hydrogen in the cytosol_14. 3-hydroxyadipyl-CoA dehydrogenase, encoded by HLV39_RS14050.
- NADH + 3-Oxoadipyl-CoA => 4 H+ + (3S)-3-Hydroxyadipyl-CoA + NAD+ in the cytosol_14. (S)-3-hydroxyacyl-CoA:NAD+ oxidoreductase_c, encoded by HLX43_11275 and HLX43_06495.
- (3S)-3-Hydroxyadipyl-CoA => H2O + 2,3-dehydroadipyl-CoA in the cytosol_14. 2,3-dehydroadipyl-CoA hydratase, encoded by HLV39_RS10280 or HLV39_RS14050.
- H2O + 2,3-dehydroadipyl-CoA => (3S)-3-Hydroxyadipyl-CoA in the cytosol_14. 2,3-dehydroadipyl-CoA hydratase, encoded by HLV39_RS10280 or HLV39_RS14050.
- H+ + (3S)-3-Hydroxyadipyl-CoA => 5-Carboxy-2-pentenoyl-CoA-c0 + H2O in the cytosol_14. (3S)-3-hydroxyacyl-CoA hydro-lyase, encoded by HLV39_RS04235 or HLV39_RS09980 or HLV39_RS10095 or HLV39_RS11610 and HLV39_RS10280.
- 5-Carboxy-2-pentenoyl-CoA-c0 + H2O => H+ + (3S)-3-Hydroxyadipyl-CoA in the cytosol_14. (3S)-3-hydroxyacyl-CoA hydro-lyase, encoded by HLV39_RS04235 or HLV39_RS09980 or HLV39_RS10095 or HLV39_RS11610 and HLV39_RS10280.
- H+ + 3-Dehydroshikimate + NADPH => NADP+ + Shikimate in the cytosol_14. Shikimate dehydrogenase, encoded by HLV39_RS11310.
- ATP + Shikimate => H+ + Shikimate 5-phosphate + ADP in the cytosol_14. Shikimate kinase, encoded by HLV39_RS03380 or HLV39_RS14280.
- NADP+ + Shikimate => H+ + 5-Dehydroshikimate-c0 + NADPH in the cytosol_14. Shikimate:NADP+ 5-oxidoreductase, encoded by HLV39_RS11310.
- H+ + 5-Dehydroshikimate-c0 + NADPH => NADP+ + Shikimate in the cytosol_14. Shikimate:NADP+ 5-oxidoreductase, encoded by HLV39_RS11310.
- NADP+ + Shikimate => H+ + 3-Dehydroshikimate + NADPH in the cytosol_14. Shikimate dehydrogenase, encoded by HLV39_RS11310.
- NADP+ + D-Serine => H+ + 2-Aminomalonate semialdehyde + NADPH in the cytosol_14. D-serine dehydrogenase, no gene assigned.
- H+ + 2-Aminomalonate semialdehyde + NADPH => NADP+ + L-Serine in the cytosol_14. L-serine dehydrogenase, encoded by HLV39_RS00325 or HLV39_RS14005.
- 2 Salmochelin-S4-Fe-III + Reduced riboflavin => 4 H+ + 2 Salmochelin-S4 + Riboflavin C17H20N4O6 + 2 Fe2+ in the cytosol_14. Salmochelin S4 Fe III reduction Fe III unloading, no gene assigned.
- Diphosphate + Orotidine 5'-phosphate => 5-Phospho-alpha-D-ribose 1-diphosphate + Orotate in the cytosol_14. Orotate phosphoribosyltransferase, encoded by HLV39_RS15250.
- H+ + 3-Carboxy-4-methyl-2-oxopentanoate => CO2 + 4-Methyl-2-oxopentanoate in the cytosol_14. 2-Oxo-4-methyl-3-carboxypentanoate decarboxylation; R01652_c, no gene assigned.
- Thiamin + H2O => H+ + 4-Amino-5-hydroxymethyl-2-methylpyrimidine + 4-Methyl-5-(2-hydroxyethyl)-thiazole in the cytosol_14. Thiaminase, encoded by HLV39_RS07640.
- 4-Amino-5-hydroxymethyl-2-methylpyrimidine + Ammonia => H+ + 4-Amino-5-aminomethyl-2-methylpyrimidine + H2O in the cytosol_14. 4-amino-5-aminomethyl-2-methylpyrimidine aminohydrolase_c, encoded by HLX43_05670.
- H+ + 4-Amino-5-aminomethyl-2-methylpyrimidine + H2O => 4-Amino-5-hydroxymethyl-2-methylpyrimidine + Ammonia in the cytosol_14. 4-amino-5-aminomethyl-2-methylpyrimidine aminohydrolase_c, encoded by HLX43_05670.
- ATP + 4-Methyl-5-(2-hydroxyethyl)-thiazole => H+ + ADP + 4-Methyl-5-(2-phosphoethyl)-thiazole in the cytosol_14. Hydroxyethylthiazole kinase, no gene assigned.
- 2 H+ + 2-Methyl-4-amino-5-hydroxymethylpyrimidine diphosphate + 2-(2-Carboxy-4-methylthiazol-5-yl)ethyl phosphate-c0 => Diphosphate + CO2 + Thiamin monophosphate in the cytosol_14. thiamine-phosphate diphosphorylase_c, encoded by HLX43_08725.
- 5-amino-1-(5-phospho-D-ribosyl)imidazole + CO2 + ATP + H2O => 2 H+ + ADP + 5-amino-1-(5-phospho-D-ribosyl)imidazole-4-carboxylate + Phosphate in the cytosol_14. Phosphoribosylaminoimidazole carboxylase  ATP dependent, encoded by HLV39_RS09595 or (HLV39_RS09600 and HLV39_RS09595).
- 5-amino-1-(5-phospho-D-ribosyl)imidazole + NAD+ + H2O => 4 H+ + NADH + 4-Amino-2-methyl-5-phosphomethylpyrimidine + 2 Formate in the cytosol_14. 4-amino-2-methyl-5-phosphomethylpyrimidine synthetase, encoded by HLV39_RS14405.
- 2 H+ + Folate-c0 + 2 NADPH => 5,6,7,8-Tetrahydrofolate + 2 NADP+ in the cytosol_14. 5,6,7,8-tetrahydrofolate:NADP+ oxidoreductase, encoded by HLV39_RS05655 or HLV39_RS13115.
- 2 H+ + 2 NADH + Folate-c0 => 5,6,7,8-Tetrahydrofolate + 2 NAD+ in the cytosol_14. 5,6,7,8-tetrahydrofolate:NAD+ oxidoreductase, encoded by HLV39_RS05655 or HLV39_RS13115.
- H+ + NADH + Folate-c0 => 7,8-Dihydrofolate + NAD+ in the cytosol_14. dihydrofolate:NAD+ oxidoreductase, encoded by HLV39_RS05655 or HLV39_RS13115.
- ATP + Butyrate (n-C4:0) + CoA => H+ + Diphosphate + Butanoyl-CoA + AMP in the cytosol_14. Butanoate:CoA ligase (AMP-forming), encoded by HLV39_RS04510 or HLV39_RS07020.
- H+ + NADH + Butanal => 1-Butanol + NAD+ in the cytosol_14. Butanol synthase, encoded by HLV39_RS07050 or HLV39_RS11640 or HLV39_RS13540 or HLV39_RS13895.